74426.0 (lanl/friendlyNets): Glycolysis / Gluconeogenesis
Organism: Collinsella aerofaciens
14 reactions and 17 genes.
The model file names no subsystems; reactions are grouped by the subsystem or pathway that their identifiers have in BiGG, VMH, KEGG or MetaCyc, so a group may be only a fragment of its pathway.

1. ATP:oxaloacetate carboxy-lyase (transphosphorylating;phosphoenolpyruvate-forming) (rxn00247_c0), EC 4.1.1.49
   Oxaloacetate + ATP -> CO2 + Phosphoenolpyruvate + ADP  (cytosol)
   Genes: WP_175406055.1

2. 2-phospho-D-glycerate hydro-lyase (phosphoenolpyruvate-forming) (rxn00459_c0), EC 4.2.1.11
   2-Phospho-D-glycerate <-> H2O + Phosphoenolpyruvate  (cytosol)
   Genes: WP_138113397.1

3. Salicin 6-phosphate glucohydrolase (rxn03482_c0), EC 3.2.1.86
   H2O + Salicin-6P -> beta-D-Glucose 6-phosphate + Saligenin  (cytosol)
   Genes: WP_035137362.1 or WP_040360109.1

4. beta-D-Glucose 6-phosphate ketol-isomerase (rxn02380_c0), EC 5.3.1.9
   beta-D-Glucose 6-phosphate <-> D-fructose-6-phosphate  (cytosol)
   Genes: WP_138112106.1

5. D-Glyceraldehyde-3-phosphate:NAD+ oxidoreductase(phosphorylating) (rxn00781_c0), EC 1.2.1.12, 1.2.1.59
   Glyceraldehyde3-phosphate + NAD + Phosphate <-> 1,3-Bisphospho-D-glycerate + NADH + H+  (cytosol)
   Genes: WP_055286941.1

6. ATP:3-phospho-D-glycerate 1-phosphotransferase (rxn01100_c0), EC 2.7.2.3
   ATP + 3-Phosphoglycerate <-> ADP + 1,3-Bisphospho-D-glycerate  (cytosol)
   Genes: WP_035138885.1

7. (S)-Lactate:NAD+ oxidoreductase (rxn00499_c0), EC 1.1.1.27
   NAD + L-Lactate <-> NADH + Pyruvate + H+  (cytosol)
   Genes: WP_138113910.1 or WP_006234343.1

8. ATP:pyruvate 2-O-phosphotransferase (rxn00148_c0), EC 2.7.1.40
   ATP + Pyruvate -> ADP + Phosphoenolpyruvate + H+  (cytosol)
   Genes: WP_138113958.1

9. D-glyceraldehyde-3-phosphate aldose-ketose-isomerase (rxn00747_c0), EC 5.3.1.1
   Glyceraldehyde3-phosphate <-> Glycerone-phosphate  (cytosol)
   Genes: WP_035138884.1

10. Arbutin 6-phosphate glucohydrolase (rxn03481_c0), EC 3.2.1.86
   H2O + Arbutin-6P -> Quinol + beta-D-Glucose 6-phosphate  (cytosol)
   Genes: WP_035137362.1 or WP_040360109.1

11. 2-Phospho-D-glycerate 2,3-phosphomutase (rxn01106_c0), EC 5.4.2.1, 5.4.2.11, 5.4.2.12
   2-Phospho-D-glycerate <-> 3-Phosphoglycerate  (cytosol)
   Genes: WP_138112033.1

12. Ethanol:NAD+ oxidoreductase (rxn00543_c0), EC 1.1.1.1, 1.1.1.71
   Ethanol + NAD <-> NADH + H+ + Acetaldehyde  (cytosol)
   Genes: WP_138111898.1 or WP_138112664.1

13. Acetaldehyde:NAD+ oxidoreductase (rxn00506_c0), EC 1.2.1.3, 1.2.1.5
   H2O + NAD + Acetaldehyde -> NADH + Acetate + 2 H+  (cytosol)
   Genes: WP_138111938.1 or WP_138111901.1

14. D-glucose 1-epimerase (rxn01171_c0), EC 5.1.3.3
   D-Glucose <-> beta-D-Glucose  (cytosol)
   Genes: WP_138113311.1